CHOLESTEROL METABOLISM in an organism or community that the file does not name (part 2 of 2)
Subsystem of reduced_model_S11 (LewisLabUCSD/iCHO3K), a genome-scale metabolic model of an organism or community that the file does not name. It holds 182 reactions and 32 genes.

101. Steryl-Ester Acylhydrolase (HMR_3739)
   h2o + cholesterol-ester-4,7,10,13,16-docosa -> proton + chsterol c + (4z,7z,10z,13z,16z)-docosa-4,7,10,13,16-pentaenoic acid  (endoplasmic reticulum)
   Genes: Lipa or Cel

102. Acyl Coenzyme A:Cholesterol O-Acyltransferase (HMR_3681)
   chsterol c + (11z,14z)-icosadienoyl coenzyme a -> coenzyme a + cholest-5-en-3beta-yl (11z,14z-eicosadienoate)  (endoplasmic reticulum)
   Genes: Soat1 or Soat2

103. Steryl-Ester Acylhydrolase (HMR_3740)
   h2o + cholest-5-en-3beta-yl (11z,14z-eicosadienoate) -> proton + chsterol c + 11z,14z-eicosadienoic acid  (endoplasmic reticulum)
   Genes: Lipa or Cel

104. Acyl Coenzyme A:Cholesterol O-Acyltransferase (HMR_3682)
   chsterol c + 13z,16z-docosadienoyl coenzyme a -> coenzyme a + cholest-5-en-3beta-yl (13z,16z-docosadienoate)  (endoplasmic reticulum)
   Genes: Soat1 or Soat2

105. Steryl-Ester Acylhydrolase (HMR_3741)
   h2o + cholest-5-en-3beta-yl (13z,16z-docosadienoate) -> proton + chsterol c + 13z,16z-docosadienoic acid  (endoplasmic reticulum)
   Genes: Lipa or Cel

106. 5Alpha-Cholest-7-En-3Beta-Ol Delta7-Delta8-Isomerase (r1381)
   5alpha-cholest-7-en-3beta-ol <-> 5alpha-cholest-8-en-3beta-ol  (endoplasmic reticulum)
   Genes: Ebp

107. C-4 methyl sterol oxidase (C4STMO2r)
   o2 + nicotinamide adenine dinucleotide + 4 methylzymosterol intermediate 2 c28h44o -> co2 + proton + nicotinamide adenine dinucleotide - reduced + 5alpha-Cholesta-8,24-dien-3-one  (endoplasmic reticulum)
   Genes: Msmo1 or Nsdhl or Faxdc2

108. C-3 sterol dehydrogenase (4-methylzymosterol) (C3STDH1r), EC 5.3.3.1
   nicotinamide adenine dinucleotide + 4 methylzymosterol intermediate 1 c29h46o3 -> co2 + proton + nicotinamide adenine dinucleotide - reduced + 4 methylzymosterol intermediate 2 c28h44o  (endoplasmic reticulum)
   Genes: Nsdhl or LOC100768776

109. Dimethylallyltranstransferase (DMATT), EC 2.5.1.1
   dimethylallyl diphosphate + isopentenyl diphosphate -> diphosphate + geranyl diphosphate  (cytosol)
   Genes: Ggps1

110. GAUGE-R02003
   isopentenyl diphosphate [cytosol] + geranyl diphosphate [cytosol] <-> diphosphate [mitochondrion] + farnesyl diphosphate [cytosol]
   Genes: Fdps or Ggps1

111. Farnesyl-Diphosphate:Farnesyl-Diphosphate Farnesyltransferase (HMR_1465)
   diphosphate + presqualene diphosphate <-> 2 farnesyl diphosphate  (cytosol)
   Genes: Fdft1

112. RE3372 (RE3372C)
   dimethylallyl diphosphate + farnesyl diphosphate <-> diphosphate + trans,trans,cis-geranyl-geranyl-pp  (cytosol)

113. farnesyltranstransferase (FRTT), EC 2.5.1.29
   isopentenyl diphosphate + farnesyl diphosphate -> diphosphate + trans,trans,cis-geranyl-geranyl-pp  (cytosol)
   Genes: Ggps1

114. Geranyltranstransferase (GRTT), EC 2.5.1.10
   isopentenyl diphosphate + geranyl diphosphate -> diphosphate + farnesyl diphosphate  (cytosol)
   Genes: Ggps1

115. Hydroxymethylglutaryl CoA reductase (ir) (HMGCOARx), EC 1.1.1.34
   2 proton + 2 nicotinamide adenine dinucleotide phosphate - reduced + hydroxymethylglutaryl coa c27h39n7o20p3s -> coenzyme a + 2 nicotinamide adenine dinucleotide phosphate + (r)-mevalonate; 3,5-dihydroxy-3-methylvaleric acid  (peroxisome)
   Genes: Hmgcr

116. mevalonate kinase (atp) (MEVK1x), EC 2.7.1.36
   atp c10h12n5o13p3 + (r)-mevalonate; 3,5-dihydroxy-3-methylvaleric acid -> proton + adp c10h12n5o10p2 + r 5 phosphomevalonate c6h10o7p  (peroxisome)
   Genes: Mvk

117. phosphomevalonate kinase (PMEVKx), EC 2.7.4.2
   atp c10h12n5o13p3 + r 5 phosphomevalonate c6h10o7p -> r 5 diphosphomevalonate c6h10o10p2 + adp c10h12n5o10p2  (peroxisome)
   Genes: Pmvk

118. diphosphomevalonate decarboxylase (DPMVDx), EC 4.1.1.33
   r 5 diphosphomevalonate c6h10o10p2 + atp c10h12n5o13p3 -> co2 + isopentenyl diphosphate + adp c10h12n5o10p2 + phosphate  (peroxisome)
   Genes: Mvd

119. dimethylallyltranstransferase (DMATTx), EC 2.5.1.1
   dimethylallyl diphosphate + isopentenyl diphosphate -> geranyl diphosphate + diphosphate  (peroxisome)
   Genes: Fdps

120. geranyltranstransferase (GRTTx), EC 2.5.1.10
   isopentenyl diphosphate + geranyl diphosphate -> diphosphate + farnesyl diphosphate  (peroxisome)
   Genes: Fdps

121. isopentenyl-diphosphate D-isomerase (IPDDIx), EC 5.3.3.2
   isopentenyl diphosphate <-> dimethylallyl diphosphate  (peroxisome)
   Genes: Idi1 or Idi2

122. Hydroxymethylglutaryl CoA synthase (ir) (HMGCOASi)
   h2o + acetyl-coa + acetoacetyl-coa -> proton + coenzyme a + hydroxymethylglutaryl coa c27h39n7o20p3s  (cytosol)
   Genes: Hmgcs1

123. (R)-Mevalonate:NADP+ Oxidoreductase (Coa Acylating) (r0488)
   2 nicotinamide adenine dinucleotide phosphate + coenzyme a + (r)-mevalonate; 3,5-dihydroxy-3-methylvaleric acid <-> 2 proton + 2 nicotinamide adenine dinucleotide phosphate - reduced + hydroxymethylglutaryl coa c27h39n7o20p3s  (cytosol)
   Genes: Hmgcr

124. hydroxymethylglutaryl-CoA lyase (HMGLm), EC 4.1.3.4
   hydroxymethylglutaryl coa c27h39n7o20p3s -> acetyl-coa + acetoacetate  (mitochondrion)
   Genes: Hmgcl

125. hydroxymethylglutaryl-CoA lyase (HMGLx), EC 4.1.3.4
   hydroxymethylglutaryl coa c27h39n7o20p3s -> acetyl-coa + acetoacetate  (peroxisome)
   Genes: Hmgcl

126. acetyl-CoA C-acetyltransferase, mitochondrial (ACACT1x), EC 2.3.1.9
   2 acetyl-coa -> coenzyme a + acetoacetyl-coa  (peroxisome)
   Genes: Acat1

127. (S)-3-Hydroxy-3-methylglutaryl-CoA acetoacetyl-CoA-lyase (CoA-acetylating) Synthesis and degradation of ketone bodies / Valine, leucine and isoleucine degradation / Butanoate metabolism EC:2.3.3.10 (r0463)
   proton + coenzyme a + hydroxymethylglutaryl coa c27h39n7o20p3s <-> h2o + acetyl-coa + acetoacetyl-coa  (peroxisome)
   Genes: Hmgcs1

128. Presqualene-Diphosphate Diphosphate-Lyase (Reducing, Squalene-Forming) (HMR_1467)
   proton + nicotinamide adenine dinucleotide phosphate - reduced + presqualene diphosphate -> diphosphate + nicotinamide adenine dinucleotide phosphate + squalene  (cytosol)
   Genes: Fdft1

129. Squalene, NADPH:Oxygen Oxidoreductase (2, 3-Epoxidizing) (HMR_1470)
   proton + o2 + nicotinamide adenine dinucleotide phosphate - reduced + squalene -> h2o + nicotinamide adenine dinucleotide phosphate + squalene 2,3-epoxide  (cytosol)
   Genes: Sqle

130. (S)-2, 3-Epoxysqualene Mutase (Cyclizing, Lanosterol-Forming) (HMR_1473)
   squalene 2,3-epoxide -> lanosterol  (cytosol)
   Genes: Lss

131. Sterol 14Alpha-Demethylase (HMR_1477)
   proton + o2 + nicotinamide adenine dinucleotide phosphate - reduced + lanosterol -> h2o + nicotinamide adenine dinucleotide phosphate + 4,4-dimethyl-14alpha-hydroxymethyl-5alpha-cholesta-8,24-dien-3beta-ol  (cytosol)
   Genes: LOC100762189

132. Sterol 14Alpha-Demethylase (HMR_1478)
   proton + o2 + nicotinamide adenine dinucleotide phosphate - reduced + 4,4-dimethyl-14alpha-hydroxymethyl-5alpha-cholesta-8,24-dien-3beta-ol -> 2 h2o + nicotinamide adenine dinucleotide phosphate + 4,4-dimethyl-14alpha-formyl-5alpha-cholesta-8,24-dien-3beta-ol  (cytosol)
   Genes: LOC100762189

133. Sterol 14Alpha-Demethylase (HMR_1479)
   o2 + nicotinamide adenine dinucleotide phosphate - reduced + 4,4-dimethyl-14alpha-formyl-5alpha-cholesta-8,24-dien-3beta-ol -> h2o + formate + nicotinamide adenine dinucleotide phosphate + 4,4-dimethyl-5alpha-cholesta-8,14,24-trien-3beta-ol  (cytosol)
   Genes: LOC100762189

134. 4, 4-Dimethyl-5A-Cholesta-8, 24-Dien-3B-Ol:NADP+ D14-Oxidoreductase (HMR_1484)
   proton + nicotinamide adenine dinucleotide phosphate - reduced + 4,4-dimethyl-5alpha-cholesta-8,14,24-trien-3beta-ol -> nicotinamide adenine dinucleotide phosphate + 14-demethyllanosterol  (cytosol)
   Genes: Lbr or Tm7sf2

135. Methylsterol Monooxygenase (HMR_1490)
   proton + o2 + nicotinamide adenine dinucleotide phosphate - reduced + 14-demethyllanosterol -> h2o + nicotinamide adenine dinucleotide phosphate + 4'-hydroxymethyl-4'-methyl-5'-cholesta-8,24-dien-3'-ol  (cytosol)
   Genes: Msmo1 or Faxdc2

136. Methylsterol Monooxygenase (HMR_1493)
   proton + o2 + nicotinamide adenine dinucleotide phosphate - reduced + 4'-hydroxymethyl-4'-methyl-5'-cholesta-8,24-dien-3'-ol -> 2 h2o + nicotinamide adenine dinucleotide phosphate + 4'-formyl-4'-methyl-5'-cholesta-8,24-dien-3'-ol  (cytosol)
   Genes: Msmo1 or Faxdc2

137. Methylsterol Monooxygenase (HMR_1494)
   proton + o2 + nicotinamide adenine dinucleotide phosphate - reduced + 4'-formyl-4'-methyl-5'-cholesta-8,24-dien-3'-ol -> h2o + nicotinamide adenine dinucleotide phosphate + 4alpha-methylzymosterol-4-carboxylate  (cytosol)
   Genes: Msmo1 or Faxdc2

138. 3Beta-Hydroxysteroid-4Alpha-Carboxylate 3-Dehydrogenase (Decarboxylating) (HMR_1495)
   nicotinamide adenine dinucleotide phosphate + 4alpha-methylzymosterol-4-carboxylate -> proton + co2 + nicotinamide adenine dinucleotide phosphate - reduced + 3-keto-4-methylzymosterol  (cytosol)
   Genes: Nsdhl

139. 3Beta-Hydroxysteroid 3-Dehydrogenase (HMR_1500)
   proton + nicotinamide adenine dinucleotide phosphate - reduced + 3-keto-4-methylzymosterol <-> nicotinamide adenine dinucleotide phosphate + 4alpha-methylzymosterol  (cytosol)
   Genes: Hsd17b7

140. Methylsterol Monooxygenase (HMR_1502)
   proton + o2 + nicotinamide adenine dinucleotide phosphate - reduced + 4alpha-methylzymosterol -> h2o + nicotinamide adenine dinucleotide phosphate + 4'-hydroxymethyl-5'-cholesta-8,24-dien-3'-ol  (cytosol)
   Genes: Msmo1 or Faxdc2

141. Methylsterol Monooxygenase (HMR_1503)
   proton + o2 + nicotinamide adenine dinucleotide phosphate - reduced + 4'-hydroxymethyl-5'-cholesta-8,24-dien-3'-ol -> 2 h2o + nicotinamide adenine dinucleotide phosphate + 4'-formyl-5'-cholesta-8,24-dien-3'-ol  (cytosol)
   Genes: Msmo1 or Faxdc2

142. Methylsterol Monooxygenase (HMR_1504)
   proton + o2 + nicotinamide adenine dinucleotide phosphate - reduced + 4'-formyl-5'-cholesta-8,24-dien-3'-ol -> h2o + nicotinamide adenine dinucleotide phosphate + 4'-carboxy-5'-cholesta-8,24-dien-3'-ol  (cytosol)
   Genes: Msmo1 or Faxdc2

143. 3Beta-Hydroxysteroid-4Alpha-Carboxylate 3-Dehydrogenase (Decarboxylating) (HMR_1505)
   nicotinamide adenine dinucleotide phosphate + 4'-carboxy-5'-cholesta-8,24-dien-3'-ol -> proton + co2 + nicotinamide adenine dinucleotide phosphate - reduced + 5alpha-Cholesta-8,24-dien-3-one  (cytosol)
   Genes: Nsdhl

144. 3Beta-Hydroxysteroid 3-Dehydrogenase (HMR_1509)
   proton + nicotinamide adenine dinucleotide phosphate - reduced + 5alpha-Cholesta-8,24-dien-3-one -> nicotinamide adenine dinucleotide phosphate + zymosterol c27h44o  (cytosol)
   Genes: Hsd17b7

145. Cholestenol Delta-Isomerase (HMR_1512)
   zymosterol c27h44o -> 5alpha-cholesta-7,24-dien-3beta-ol  (cytosol)
   Genes: Ebp

146. HMR 1516 (HMR_1516)
   proton + o2 + nicotinamide adenine dinucleotide phosphate - reduced + 5alpha-cholesta-7,24-dien-3beta-ol -> 2 h2o + nicotinamide adenine dinucleotide phosphate + 7-dehydrodesmosterol  (cytosol)
   Genes: Sc5d

147. GapFill-R07507
   proton + nicotinamide adenine dinucleotide phosphate - reduced + 7-dehydrodesmosterol <-> nicotinamide adenine dinucleotide phosphate + cholesta-5,7-dien-3beta-ol  (cytosol)
   Genes: Dhcr24

148. Cholesterol:NADP+ Delta7-Oxidoreductase (HMR_1565)
   proton + nicotinamide adenine dinucleotide phosphate - reduced + cholesta-5,7-dien-3beta-ol -> nicotinamide adenine dinucleotide phosphate + chsterol c  (cytosol)
   Genes: Dhcr7

149. esterification of cholesterol to cholesterol ester within enterocytes (CHOLESACATc)
   chsterol c + rtotalcoa c -> coenzyme a + cholesterol ester  (cytosol)
   Genes: Soat1 or Soat2

150. sterol O-acyltransferase (acyl-Coenzyme A: cholesterol acyltransferase) 1 (SOAT11)
   chsterol c + R group 1 Coenzyme A -> coenzyme a + cholesterol ester  (cytosol)
   Genes: Soat1 or Soat2

151. sterol O-acyltransferase (acyl-Coenzyme A: cholesterol acyltransferase) 1 (SOAT12)
   chsterol c + r group 2 coenzyme a -> coenzyme a + cholesterol ester  (cytosol)
   Genes: Soat1 or Soat2

152. 3Beta-Hydroxysteroid-4Alpha-Carboxylate 3-Dehydrogenase (Decarboxylating) (HMR_1496)
   nicotinamide adenine dinucleotide + 4alpha-methylzymosterol-4-carboxylate -> proton + nicotinamide adenine dinucleotide - reduced + co2 + 3-keto-4-methylzymosterol  (cytosol)
   Genes: Nsdhl

153. Cytochrome P450 Lanosterol 14-Alpha-Demethylase (NADP) (LNS14DM)
   2 proton + 3 o2 + 3 nicotinamide adenine dinucleotide phosphate - reduced + lanosterol -> 4 h2o + formate + 3 nicotinamide adenine dinucleotide phosphate + 4,4-dimethyl-5alpha-cholesta-8,14,24-trien-3beta-ol  (cytosol)
   Genes: LOC100762189

154. RE2407C
   proton + nicotinamide adenine dinucleotide phosphate - reduced + lanosterol <-> nicotinamide adenine dinucleotide phosphate + 24,25-dihydrolanosterol  (cytosol)

155. Sterol 14Alpha-Demethylase (HMR_1536)
   proton + o2 + nicotinamide adenine dinucleotide phosphate - reduced + 24,25-dihydrolanosterol -> h2o + nicotinamide adenine dinucleotide phosphate + 4,4-dimethyl-14alpha-hydroxymethyl-5alpha-cholest-8-en-3beta-ol  (cytosol)
   Genes: LOC100762189

156. Sterol 14Alpha-Demethylase (HMR_1538)
   proton + o2 + nicotinamide adenine dinucleotide phosphate - reduced + 4,4-dimethyl-14alpha-hydroxymethyl-5alpha-cholest-8-en-3beta-ol -> 2 h2o + nicotinamide adenine dinucleotide phosphate + 4,4-dimethyl-14alpha-formyl-5alpha-cholest-8-en-3beta-ol  (cytosol)
   Genes: LOC100762189

157. Sterol 14Alpha-Demethylase (HMR_1539)
   o2 + nicotinamide adenine dinucleotide phosphate - reduced + 4,4-dimethyl-14alpha-formyl-5alpha-cholest-8-en-3beta-ol -> h2o + formate + nicotinamide adenine dinucleotide phosphate + 4,4-dimethyl-5alpha-cholesta-8,14-dien-3beta-ol  (cytosol)
   Genes: LOC100762189

158. Delta14-Sterol Reductase (HMR_1540)
   proton + nicotinamide adenine dinucleotide phosphate - reduced + 4,4-dimethyl-5alpha-cholesta-8,14-dien-3beta-ol -> nicotinamide adenine dinucleotide phosphate + 4,4-dimethylcholesta-8(9)-en-3beta-ol  (cytosol)
   Genes: Lbr or Tm7sf2

159. Methylsterol Monooxygenase (HMR_1543)
   proton + o2 + nicotinamide adenine dinucleotide phosphate - reduced + 4,4-dimethylcholesta-8(9)-en-3beta-ol -> h2o + nicotinamide adenine dinucleotide phosphate + 4'-hydroxymethyl-4'-methyl-5'-cholesta-8-en-3'-ol  (cytosol)
   Genes: Msmo1 or Faxdc2

160. Methylsterol Monooxygenase (HMR_1544)
   proton + o2 + nicotinamide adenine dinucleotide phosphate - reduced + 4'-hydroxymethyl-4'-methyl-5'-cholesta-8-en-3'-ol -> 2 h2o + nicotinamide adenine dinucleotide phosphate + 4'-formyl-4'-methyl-5'-cholesta-8-en-3'-ol  (cytosol)
   Genes: Msmo1 or Faxdc2

161. Methylsterol Monooxygenase (HMR_1545)
   proton + o2 + nicotinamide adenine dinucleotide phosphate - reduced + 4'-formyl-4'-methyl-5'-cholesta-8-en-3'-ol -> h2o + nicotinamide adenine dinucleotide phosphate + 4'-carboxy-4'-methyl-5'-cholesta-8-en-3'-ol  (cytosol)
   Genes: Msmo1 or Faxdc2

162. 3Beta-Hydroxysteroid-4Alpha-Carboxylate 3-Dehydrogenase (Decarboxylating) (HMR_1546)
   nicotinamide adenine dinucleotide phosphate + 4'-carboxy-4'-methyl-5'-cholesta-8-en-3'-ol -> proton + co2 + nicotinamide adenine dinucleotide phosphate - reduced + 4'-methyl-5'-cholesta-8-en-3-one  (cytosol)
   Genes: Nsdhl

163. 3Beta-Hydroxysteroid 3-Dehydrogenase (HMR_1547)
   proton + nicotinamide adenine dinucleotide phosphate - reduced + 4'-methyl-5'-cholesta-8-en-3-one -> nicotinamide adenine dinucleotide phosphate + 4'-methyl-cholesta-8-enol  (cytosol)
   Genes: Hsd17b7

164. Methylsterol Monooxygenase (HMR_1548)
   proton + o2 + nicotinamide adenine dinucleotide phosphate - reduced + 4'-methyl-cholesta-8-enol -> h2o + nicotinamide adenine dinucleotide phosphate + 4alpha-hydroxymethyl-5alpha-cholesta-8-en-3beta-ol  (cytosol)
   Genes: Msmo1 or Faxdc2

165. Methylsterol Monooxygenase (HMR_1549)
   proton + o2 + nicotinamide adenine dinucleotide phosphate - reduced + 4alpha-hydroxymethyl-5alpha-cholesta-8-en-3beta-ol -> 2 h2o + nicotinamide adenine dinucleotide phosphate + 4alpha-formyl-5alpha-cholesta-8-en-3beta-ol  (cytosol)
   Genes: Msmo1 or Faxdc2

166. Methylsterol Monooxygenase (HMR_1550)
   proton + o2 + nicotinamide adenine dinucleotide phosphate - reduced + 4alpha-formyl-5alpha-cholesta-8-en-3beta-ol -> h2o + nicotinamide adenine dinucleotide phosphate + 4'-carboxy-5'-cholesta-8-en-3'-ol  (cytosol)
   Genes: Msmo1 or Faxdc2

167. 3Beta-Hydroxysteroid-4Alpha-Carboxylate 3-Dehydrogenase (Decarboxylating) (HMR_1551)
   nicotinamide adenine dinucleotide phosphate + 4'-carboxy-5'-cholesta-8-en-3'-ol -> proton + co2 + nicotinamide adenine dinucleotide phosphate - reduced + 5alpha-cholest-8-en-3-one  (cytosol)
   Genes: Nsdhl

168. 3Beta-Hydroxysteroid 3-Dehydrogenase (HMR_1552)
   proton + nicotinamide adenine dinucleotide phosphate - reduced + 5alpha-cholest-8-en-3-one -> nicotinamide adenine dinucleotide phosphate + 5alpha-cholest-8-en-3beta-ol  (cytosol)
   Genes: Hsd17b7

169. RE3136 (RE3136C)
   5alpha-cholest-8-en-3beta-ol <-> 5alpha-cholest-7-en-3beta-ol  (cytosol)
   Genes: Ebp

170. HMR 1557 (HMR_1557)
   proton + nicotinamide adenine dinucleotide - reduced + o2 + 5alpha-cholest-7-en-3beta-ol -> 2 h2o + nicotinamide adenine dinucleotide + cholesta-5,7-dien-3beta-ol  (cytosol)
   Genes: Sc5d

171. Lecithin-cholesterol acyltransferase (LCAT_POOL)
   chsterol c + phosphatidylcholine -> lysophosphatidylcholine + cholesterol ester  (extracellular space)
   Genes: Lcat

172. cholesterol monooxygenase (P450SCC1m), EC 1.14.15.6
   proton + o2 + nicotinamide adenine dinucleotide phosphate - reduced + chsterol c -> h2o + nicotinamide adenine dinucleotide phosphate + 20-hydroxycholesterol  (mitochondrion)

173. 4, 4-Dimethyl-5A-Cholesta-8, 24-Dien-3B-Ol:NADP+ D14-Oxidoreductase (r0780)
   nicotinamide adenine dinucleotide phosphate + 4 4 dimethylzymosterol c29h48o <-> proton + nicotinamide adenine dinucleotide phosphate - reduced + 4 4 dimethylcholesta 8 14 24 trienol c29h46o  (endoplasmic reticulum)
   Genes: Tm7sf2

174. Squalene synthase (SQLSr), EC 2.5.1.21
   proton + nicotinamide adenine dinucleotide phosphate - reduced + 2 farnesyl diphosphate -> nicotinamide adenine dinucleotide phosphate + 2 diphosphate + squalene c30h50  (endoplasmic reticulum)
   Genes: Fdft1

175. Presqualene Diphosphate:Farnesyl-Diphosphate Farnesyltransferase (r0575)
   proton + nicotinamide adenine dinucleotide phosphate - reduced + presqualene diphosphate <-> nicotinamide adenine dinucleotide phosphate + diphosphate + squalene c30h50  (endoplasmic reticulum)
   Genes: Fdft1

176. Squalene epoxidase, endoplasmic reticular (NADP) (SQLEr), EC 1.14.13.132, 1.14.14.17, 1.14.99.7
   o2 + proton + nicotinamide adenine dinucleotide phosphate - reduced + squalene c30h50 -> h2o + nicotinamide adenine dinucleotide phosphate + s squalene 2 3 epoxide c30h50o  (endoplasmic reticulum)
   Genes: Sqle

177. lanosterol synthase (LNSTLSr), EC 5.4.99.7
   s squalene 2 3 epoxide c30h50o -> lanosterol c30h50o  (endoplasmic reticulum)
   Genes: Lss

178. cytochrome P450 lanosterol 14-alpha-demethylase (LNS14DMr)
   3 o2 + 2 proton + 3 nicotinamide adenine dinucleotide phosphate - reduced + lanosterol c30h50o -> 4 h2o + 3 nicotinamide adenine dinucleotide phosphate + 4 4 dimethylcholesta 8 14 24 trienol c29h46o + formate  (endoplasmic reticulum)
   Genes: LOC100762189

179. Hydrolysis of 1-Gamma-Linolenoyl-Cholesterol, Cholesterol-Ester (18:3, Delta 6, 9, 12) (XOLEST183CEH)
   h2o + 1-gamma-linolenoyl-cholesterol, cholesterol-ester (18:3, delta 6, 9, 12) -> chsterol c + proton + gamma-linolenic acid  (lysosome)
   Genes: Lipa or Cel

180. Steryl-Ester Acylhydrolase (XOLEST205CEH)
   h2o + 1-timnodnoyl-cholesterol, cholesterol-ester (20:5, delta 5,8,11,14,17) -> chsterol c + proton + 5,8,11,14,17-eicosapentenoic acid  (lysosome)
   Genes: Lipa or Cel

181. Steryl-Ester Acylhydrolase (XOLEST226CEH)
   h2o + cholesteryl docosahexanoate, cholesterol-ester (22:6, delta 4,7,10,13,16,19) -> chsterol c + proton + cervonic acid, c22:6 n-3  (lysosome)
   Genes: Lipa or Cel

182. Farnesyl-diphosphate farnesyltransferase (r0170)
   2 farnesyl diphosphate -> presqualene diphosphate + diphosphate  (endoplasmic reticulum)
   Genes: Fdft1